32022.895 (emmamglass/PATHGENN): Tryptophan metabolism
Organism: Campylobacter jejuni subsp. jejuni
4 reactions and 7 genes.
The model file names no subsystems; reactions are grouped by the subsystem or pathway that their identifiers have in BiGG, VMH, KEGG or MetaCyc, so a group may be only a fragment of its pathway.
Gene identifiers with a prefix, such as vei:Veis_0353, appear to be sequence matches in KEGG and can belong to other species.

1. 3-Indoleacetonitrile aminohydrolase (rxn38356_c), EC 3.5.5.1
   3-Indoleacetonitrile + 2 H2O <-> Indoleacetate + NH3  (cytosol)
   Genes: cje:Cj1056c

2. Indole Acetamide Hydrolase (rxn38702_c), EC 3.5.1.4
   Indole-3-acetamide + H2O -> NH3 + Indoleacetate  (cytosol)
   Genes: vei:Veis_0353 or apc:HIMB59_00004390 or lagg:B0E33_10030

3. Hydorogen-peroxide:hydrogen-peroxide oxidoreductase (rxn11962_c), EC 1.11.1.21, 1.11.1.6
   2 3-Hydroxyanthranilate + 4 O2 -> 2 O2- + Cinnavalininate + 2 H2O2 + 2 H+  (cytosol)
   Genes: cjer:H730_07885

4. 2-Aminomuconate Aminohydrolase (rxn02743_c), EC 3.5.99.5
   o-Aminomuconate + H2O -> NH3 + 4-Oxalocrotonate  (cytosol)
   Genes: ruf:TH63_01400 or plk:CIK06_22400

Genes: cje:Cj1056c, vei:Veis_0353, apc:HIMB59_00004390, lagg:B0E33_10030, cjer:H730_07885, ruf:TH63_01400, plk:CIK06_22400